Pyruvate metabolism in Methylobacterium populi BJ001
Subsystem of EMBL GEMs Methylobacterium populi BJ001, a genome-scale metabolic model of Methylobacterium populi BJ001. It holds 5 reactions and 6 genes.
The model file names no subsystems; reactions are grouped by the subsystem or pathway that their identifiers have in BiGG, VMH, KEGG or MetaCyc, so a group may be only a fragment of its pathway.

- Acetate + ATP <-> Acetyl phosphate + ADP in the cytosol. Acetate kinase (EC 2.7.2.15), encoded by MPOP_RS02645 [WP_012452468_1].
- Acetate + ATP + CoA -> Acetyl-CoA + AMP + Diphosphate in the cytosol. Acetyl-CoA synthetase (EC 6.2.1.1), encoded by acs [WP_012454385_1] or WP_081435434.1 or (MPOP_RS02110 [WP_012452362_1] and WP_081435434.1).
- Acetol + H+ + NADPH -> (S)-Propane-1,2-diol + NADP+ in the cytosol. Aldose reductase (acetol), no gene assigned.
- Reduced glutathione + D-Lactaldehyde + NAD+ <-> H+ + (R)-S-Lactoylglutathione + NADH in the cytosol. D-Lactaldehyde NAD+ oxidoreductase (glutathione-formylating), encoded by MPOP_RS11310 [WP_012454160_1].
- H+ + Oxaloacetate -> CO2 + Pyruvate in the cytosol. Oxaloacetate decarboxylase (EC 4.1.1.3), encoded by eda [WP_012453869_1].